# Cardiolipin Biosynthesis CL(a-13:0/i-14:0/i-17:0/23:0) (PW525231)

Organism: Mus musculus
Category: Metabolic
Propagated by homology from PW398454

## Description
Cardiolipin (CL) is an important component of the inner mitochondrial membrane where it constitutes about 20% of the total lipid composition. It is essential for the optimal function of numerous enzymes that are involved in mitochondrial energy metabolism (Wikipedia). Cardiolipin biosynthesis occurs mainly in the mitochondria, but there also exists an alternative synthesis route for CDP-diacylglycerol that takes place in the endoplasmic reticulum. This second route may supplement this pathway. All membrane-localized enzymes are coloured dark green in the image. First, dihydroxyacetone phosphate (or glycerone phosphate) from glycolysis is used by the cytosolic enzyme glycerol-3-phosphate dehydrogenase [NAD(+)] to synthesize sn-glycerol 3-phosphate. Second, the mitochondrial outer membrane enzyme glycerol-3-phosphate acyltransferase esterifies an acyl-group to the sn-1 position of sn-glycerol 3-phosphate to form 1-acyl-sn-glycerol 3-phosphate (lysophosphatidic acid or LPA). Third, the enzyme 1-acyl-sn-glycerol-3-phosphate acyltransferase converts LPA into phosphatidic acid (PA or 1,2-diacyl-sn-glycerol 3-phosphate) by esterifying an acyl-group to the sn-2 position of the glycerol backbone. PA is then transferred to the inner mitochondrial membrane to continue cardiolipin synthesis. Fourth, magnesium-dependent phosphatidate cytidylyltransferase catalyzes the conversion of PA into CDP-diacylglycerol. Fifth, CDP-diacylglycerol--glycerol-3-phosphate 3-phosphatidyltransferase synthesizes phosphatidylglycerophosphate (PGP). Sixth, phosphatidylglycerophosphatase and protein-tyrosine phosphatase dephosphorylates PGP to form phosphatidylglycerol (PG). Last, cardiolipin synthase catalyzes the synthesis of cardiolipin by transferring a phosphatidyl group from a second CDP-diacylglycerol to PG. It requires a divalent metal cation cofactor.

## Reactions among these elements
1. Dihydroxyacetone phosphate + NADH => Glycerol 3-phosphate + NAD; enzyme: Glycerol-3-phosphate dehydrogenase [NAD(+)], cytoplasmic (Gpd1)
2. Anteisotridecanoyl-CoA + Glycerol 3-phosphate => Coenzyme A + LysoPA(a-13:0/0:0); enzyme: Glycerol-3-phosphate acyltransferase
3. LysoPA(a-13:0/0:0) + Isotetradecanoyl-CoA => PA(a-13:0/i-14:0) + Coenzyme A; enzyme: 1-Acyl-sn-glycerol-3-phosphate acyltransferase epsilon
4. Cytidine triphosphate + PA(a-13:0/i-14:0) => Pyrophosphate + CDP-DG(a-13:0/i-14:0); enzyme: Phosphatidate cytidylyltransferase 2
5. CDP-DG(a-13:0/i-14:0) + Glycerol 3-phosphate => PGP(a-13:0/i-14:0) + Cytidine monophosphate; enzyme: CDP-diacylglycerol--glycerol-3-phosphate 3-phosphatidyltransferase, mitochondrial

## Proteins
Glycerol-3-phosphate dehydrogenase [NAD(+)], cytoplasmic (Gpd1, P13707); Glycerol-3-phosphate dehydrogenase [NAD(+)], cytoplasmic (Gpd1, Q5DTS5); 1-Acyl-sn-glycerol-3-phosphate acyltransferase epsilon (Agpat5, Q9D1E8); 1-acyl-sn-glycerol-3-phosphate acyltransferase epsilon (Agpat5, Q8CGN6); Phosphatidate cytidylyltransferase 2 (Cds2, Q99L43); Phosphatidate cytidylyltransferase 2 (Cds2, Q6NSU1); CDP-diacylglycerol--glycerol-3-phosphate 3-phosphatidyltransferase, mitochondrial (Pgs1, Q8BHF7); CDP-diacylglycerol--glycerol-3-phosphate 3-phosphatidyltransferase, mitochondrial (Pgs1, Q8R4R7); Phosphatidylglycerophosphatase and protein-tyrosine phosphatase 1 (Ptpmt1, Q66GT5); Phosphatidylglycerophosphatase and protein-tyrosine phosphatase 1 (Ptpmt1, Q9D622); Glycerol-3-phosphate acyltransferase; Cardiolipin synthase

## Genes in the diagram
Gpam, Crls1

## Metabolites
Anteisotridecanoyl-CoA; CDP-DG(a-13:0/i-14:0); Coenzyme A; Cytidine monophosphate; Cytidine triphosphate; Dihydroxyacetone phosphate; Glycerol 3-phosphate; Hydrogen Ion; Isotetradecanoyl-CoA; LysoPA(a-13:0/0:0); NAD; NADH; PA(a-13:0/i-14:0); PG(16:0/16:0); PGP(a-13:0/i-14:0); Phosphate; Pyrophosphate; Water